KBase model GCF_000756615.1: Arginine and proline metabolism
Organism: Paenibacillus durus
19 reactions and 22 genes.
The model file names no subsystems; reactions are grouped by the subsystem or pathway that their identifiers have in BiGG, VMH, KEGG or MetaCyc, so a group may be only a fragment of its pathway.

- 2-Oxoglutarate + N-Acetylornithine <-> L-Glutamate + 2-Acetamido-5-oxopentanoate in the cytosol. N2-Acetyl-L-ornithine:2-oxoglutarate aminotransferase (EC 2.6.1.11), encoded by PDUR_RS24150 and PDUR_RS02150. KEGG R02283.
- ATP + L-Glutamate <-> ADP + L-Glutamyl 5-phosphate in the cytosol. ATP:L-glutamate 5-phosphotransferase (EC 2.7.2.11), encoded by PDUR_RS16565. KEGG R00239.
- NADPH + H+ + L-Glutamyl 5-phosphate -> NADP + Phosphate + L-Glutamate5-semialdehyde in the cytosol. L-glutamate-5-semialdehyde:NADP+ 5-oxidoreductase (phosphorylating) (EC 1.2.1.41), encoded by PDUR_RS16570. KEGG R03313.
- L-Glutamate5-semialdehyde -> H2O + H+ + 1-Pyrroline-5-carboxylate in the cytosol. L-glutamate 5-semialdehyde dehydratase (spontaneous), no gene assigned. KEGG R03314.
- NADP + L-Proline <-> NADPH + 2 H+ + 1-Pyrroline-5-carboxylate in the cytosol. L-Proline:NADP+ 5-oxidoreductase (EC 1.5.1.2), encoded by PDUR_RS06155 and PDUR_RS16575. KEGG R01251.
- NAD + L-Proline <-> NADH + 2 H+ + 1-Pyrroline-5-carboxylate in the cytosol. L-Proline:NAD+ 5-oxidoreductase (EC 1.5.1.2), encoded by PDUR_RS06155 and PDUR_RS16575. KEGG R01248.
- Acetyl-CoA + L-Glutamate -> CoA + H+ + N-Acetyl-L-glutamate in the cytosol. Acetyl-CoA:L-glutamate N-acetyltransferase (EC 2.3.1.1), encoded by PDUR_RS19505 and PDUR_RS24160. KEGG R00259.
- L-Glutamate + N-Acetylornithine <-> Ornithine + N-Acetyl-L-glutamate in the cytosol. N2-Acetyl-L-ornithine:L-glutamate N-acetyltransferase (EC 2.3.1.35), encoded by PDUR_RS24160. KEGG R02282.
- H2O + N-Acetylornithine <-> Acetate + Ornithine in the cytosol. N2-Acetyl-L-ornithine amidohydrolase (EC 3.5.1.14, 3.5.1.16), encoded by PDUR_RS01410 and PDUR_RS22800. KEGG R00669.
- Ornithine + Carbamoylphosphate -> Phosphate + H+ + Citrulline in the cytosol. Carbamoyl-phosphate:L-ornithine carbamoyltransferase (EC 2.1.3.3), encoded by PDUR_RS24145 and PDUR_RS12605. KEGG R01398.
- Ornithine + H+ -> CO2 + Putrescine in the cytosol. L-ornithine carboxy-lyase (putrescine-forming) (EC 4.1.1.17), no gene assigned. KEGG R00670.
- ATP + N-Acetyl-L-glutamate <-> ADP + n-acetylglutamyl-phosphate in the cytosol. ATP:N-acetyl-L-glutamate 5-phosphotransferase (EC 2.7.2.8), encoded by PDUR_RS24155. KEGG R02649.
- NADPH + H+ + n-acetylglutamyl-phosphate -> NADP + Phosphate + 2-Acetamido-5-oxopentanoate in the cytosol. N-acetyl-L-glutamate-5-semialdehyde:NADP+ 5-oxidoreductase (phosphrylating) (EC 1.2.1.38), encoded by PDUR_RS24165. KEGG R03443.
- H2O + 4-Guanidinobutanamide -> NH3 + 4-Guanidinobutanoate in the cytosol. 4-Guanidinobutanamide amidohydrolase (EC 3.5.1.4), encoded by PDUR_RS03895 and PDUR_RS02700. KEGG R03180.
- L-Arginine + H+ -> CO2 + Agmatine in the cytosol. L-arginine carboxy-lyase (agmatine-forming) (EC 4.1.1.19), encoded by PDUR_RS11970. KEGG R00566.
- H2O + Agmatine -> NH3 + N-Carbamoylputrescine in the cytosol. Agmatine iminohydrolase (EC 3.5.3.12), encoded by PDUR_RS01615. KEGG R01416.
- H2O + NADP + 4-Aminobutanal -> NADPH + 2 H+ + GABA in the cytosol. 4-Aminobutyraldehyde:NAD+ oxidoreductase (EC 1.2.1.3), encoded by PDUR_RS21990 and PDUR_RS01765. KEGG R01986.
- H2O + NAD + 4-Aminobutanal -> NADH + 2 H+ + GABA in the cytosol. 4-aminobutanal:NAD+ 1-oxidoreductase (EC 1.2.1.-, 1.2.1.19, 1.2.1.3), encoded by PDUR_RS21990 and PDUR_RS01765. KEGG R02549.
- H2O + 3 H+ + Allophanate -> 2 CO2 + 2 NH3 in the cytosol. Urea-1-carboxylate amidohydrolase (EC 3.5.1.54), encoded by PDUR_RS11525 and PDUR_RS11530. KEGG R00005.

Genes: PDUR_RS16565, PDUR_RS19505, PDUR_RS24160, PDUR_RS24150, PDUR_RS02150, PDUR_RS03895, PDUR_RS02700, PDUR_RS11970, PDUR_RS24155, PDUR_RS06155, PDUR_RS16575, PDUR_RS01410, PDUR_RS22800, PDUR_RS21990, PDUR_RS01765, PDUR_RS16570, PDUR_RS24165, PDUR_RS11525, PDUR_RS11530, PDUR_RS01615, PDUR_RS24145, PDUR_RS12605